One subsystem of Escherichia_50 (cgj-tang/MAMBO_MCMC_run), a genome-scale metabolic model of an organism or community that the file does not name: 15 reactions and 16 genes.
The model file names no subsystems; reactions are grouped by the subsystem or pathway that their identifiers have in BiGG, VMH, KEGG or MetaCyc, so a group may be only a fragment of its pathway.

- O2 + L-Aspartate => H2O2 + H+ + Iminoaspartate in the cytosol_0. L-aspartate oxidase (EC 1.4.3.16), encoded by kb|g.3211.peg.854.
- Glycerone-phosphate + Iminoaspartate => 2 H2O + Phosphate + H+ + Quinolinate in the cytosol_0. quinolinate synthase (EC 2.5.1.72), encoded by kb|g.3211.peg.4280.
- 2 H+ + PRPP + Quinolinate => CO2 + PPi + Nicotinate ribonucleotide in the cytosol_0. Nicotinate-nucleotide:pyrophosphate phosphoribosyltransferase (EC 2.4.2.19), encoded by kb|g.3211.peg.3597.
- ATP + Nicotinate ribonucleotide <=> PPi + Deamido-NAD in the cytosol_0. ATP:nicotinamide-nucleotide adenylyltransferase (EC 2.7.7.1, 2.7.7.18), encoded by kb|g.3211.peg.3249.
- ATP + NH3 + Deamido-NAD => NAD + PPi + AMP in the cytosol_0. Deamino-NAD+:ammonia ligase (AMP-forming) (EC 6.3.1.5, 6.3.5.1), encoded by kb|g.3211.peg.1606.
- H2O + Nicotinate ribonucleotide => Phosphate + H+ + Nicotinate D-ribonucleoside in the cytosol_0. Nicotinate D-ribonucleotide phosphohydrolase (EC 3.1.3.5), encoded by kb|g.3211.peg.998.
- Phosphate + Nicotinate D-ribonucleoside <=> Niacin + Ribose 1-phosphate in the cytosol_0. Nicotinate D-ribonucleoside:orthophosphate ribosyltransferase (EC 2.4.2.1), encoded by kb|g.3211.peg.1747.
- PPi + Nicotinate ribonucleotide <=> H+ + PRPP + Niacin in the cytosol_0. Nicotinate D-ribonucleotide:pyrophosphate phosphoribosyltransferase (EC 2.4.2.11), encoded by kb|g.3211.peg.197.
- Phosphate + N-Ribosylnicotinamide <=> Nicotinamide + Ribose 1-phosphate in the cytosol_0. N-Ribosylnicotinamide:orthophosphate ribosyltransferase (EC 2.4.2.1), encoded by kb|g.3211.peg.1747.
- H2O + Nicotinamide => NH3 + Niacin in the cytosol_0. Nicotinamide amidohydrolase (EC 3.5.1.19, 3.5.1.4), encoded by kb|g.3211.peg.5085.
- NAD + NADPH <=> NADH + NADP in the cytosol_0. NADPH:NAD+ oxidoreductase (B-specific) (EC 1.6.1.1, 1.6.1.2, 1.6.1.3), encoded by (kb|g.3211.peg.4607) or (kb|g.3211.peg.4182) or (kb|g.3211.peg.1362).
- ATP + NAD <=> NADP + ADP in the cytosol_0. ATP:NAD+ 2'-phosphotransferase (EC 2.7.1.23), encoded by kb|g.3211.peg.2496.
- H2O + Nicotinamide ribonucleotide => Phosphate + H+ + N-Ribosylnicotinamide in the cytosol_0. Nicotinamide ribonucleotide phosphohydrolase (EC 3.1.3.5), encoded by ((kb|g.3211.peg.2539) or (kb|g.3211.peg.2251)) or (kb|g.3211.peg.998).
- ATP + N-Ribosylnicotinamide <=> ADP + Nicotinamide ribonucleotide in the cytosol_0. ATP:N-ribosylnicotinamide 5'-phosphotransferase (EC 2.7.1.22), encoded by kb|g.3211.peg.1999.
- ATP + Nicotinamide ribonucleotide <=> NAD + PPi in the cytosol_0. ATP:nicotinamide-nucleotide adenylyltransferase (EC 2.7.7.1, 2.7.7.18), encoded by kb|g.3211.peg.1999.

Genes: kb|g.3211.peg.4280, kb|g.3211.peg.3249, kb|g.3211.peg.5085, kb|g.3211.peg.1606, kb|g.3211.peg.854, kb|g.3211.peg.998, kb|g.3211.peg.2539, kb|g.3211.peg.2251, kb|g.3211.peg.1747, kb|g.3211.peg.1999, kb|g.3211.peg.197, kb|g.3211.peg.4607, kb|g.3211.peg.4182, kb|g.3211.peg.1362, kb|g.3211.peg.3597, kb|g.3211.peg.2496

Subsystem: Nicotinate and nicotinamide metabolism